One subsystem of AGORA2 Escherichia coli MS 146 1, a genome-scale metabolic model of Escherichia coli MS 146 1, version 2.01: 15 reactions and 18 genes.

1. 3,4-Dihydroxy-2-butanone-4-phosphate synthase, EC 4.1.99.12
   D-ribulose 5-phosphate(2-) => 3,4-dihydroxy-2-butanone 4-phosphate + Formate + H+  (cytosol)
   Genes: 749540.3.257_6.peg

2. riboflavin synthase, EC 2.5.1.9
   4-(1-D-Ribitylamino)-5-aminouracil + 3,4-dihydroxy-2-butanone 4-phosphate => 6,7-Dimethyl-8-(1-D-ribityl)lumazine + 2 H2O + phosphate  (cytosol)
   Genes: 749540.3.3730_8.peg

3. riboflavin synthase, EC 2.5.1.9
   2 6,7-Dimethyl-8-(1-D-ribityl)lumazine => 4-(1-D-Ribitylamino)-5-aminouracil + Riboflavin  (cytosol)
   Genes: 749540.3.4074_10.peg

4. CTP:riboflavin 5-phosphotransferase
   CTP + Riboflavin <=> CDP + FMN + H+  (cytosol)
   Genes: WP_001300387.1

5. FMN Adenylyltransferase, EC 2.7.7.2
   ATP + FMN + H+ => FAD + Diphosphate  (cytosol)
   Genes: 749540.3.4687_19_17.peg

6. FMN reductase, EC 1.5.1.29
   FMN + H+ + NADH => Reduced FMN + NAD+  (cytosol)
   Genes: WP_001028083.1 or HMPREF9543_RS21235

7. Riboflavin Kinase, EC 2.7.1.26
   ATP + Riboflavin => ADP + FMN + H+  (cytosol)
   Genes: 749540.3.4687_19_17.peg

8. diaminohydroxyphosphoribosylaminopryrimidine deaminase (25drapp), EC 3.5.4.26
   2,5-Diamino-6-(ribosylamino)-4-(3H)-pyrimidinone 5-phosphate + H2O + H+ => 5-Amino-6-(5-phosphoribosylamino)uracil + Ammonium  (cytosol)
   Genes: 749540.3.3729_2_5.peg

9. 5-amino-6-(5-phosphoribosylamino)uracil reductase, EC 1.1.1.193
   5-Amino-6-(5-phosphoribosylamino)uracil + H+ + NADPH => 5-Amino-6-(5-phosphoribitylamino)uracil + NADP+  (cytosol)
   Genes: 749540.3.3729_2_5.peg

10. pyrimidine phosphatase, EC 3.1.3.-
   5-Amino-6-(5-phosphoribitylamino)uracil + H2O => 4-(1-D-Ribitylamino)-5-aminouracil + phosphate  (cytosol)

11. Ferroxidase, EC 1.16.3.1
   4 Fe2+ + 4 H+ + O2 => 4 Fe3+ + 2 H2O  (cytosol)
   Genes: HMPREF9543_RS09540

12. GTP cyclohydrolase II, EC 3.5.4.25
   GTP + 3 H2O => 2,5-Diamino-6-hydroxy-4-(5-phosphoribosylamino)-pyrimidine + Formate + 2 H+ + Diphosphate  (cytosol)
   Genes: 749540.3.3604.peg

13. diaminohydroxyphosphoribosylaminopyrimidine deaminase, EC 3.5.4.26
   2,5-Diamino-6-hydroxy-4-(5-phosphoribosylamino)-pyrimidine + H2O + H+ => 5-Amino-6-(5-phosphoribosylamino)uracil + Ammonium  (cytosol)
   Genes: (HMPREF9543_RS05045 and HMPREF9543_RS05045) or (HMPREF9543_RS19910 or WP_001336279.1)

14. GTP diphosphokinase, EC 2.7.6.5
   ATP + GTP => AMP + Guanosine 3-diphosphate 5-triphosphate + H+  (cytosol)
   Genes: HMPREF9543_RS13695 or HMPREF9543_RS17635 or WP_000226815.1

15. 5-Nucleotidase (dTMP), EC 3.1.3.35, 3.1.3.5, 3.1.3.89
   H2O + NMN => phosphate + N-Ribosylnicotinamide  (cytosol)
   Genes: HMPREF9543_RS04725 or HMPREF9543_RS0122460

Genes: 749540.3.3729_2_5.peg, 749540.3.257_6.peg, HMPREF9543_RS05045, HMPREF9543_RS19910, WP_001336279.1, HMPREF9543_RS09540, 749540.3.4687_19_17.peg, WP_001028083.1, HMPREF9543_RS21235, 749540.3.3604.peg, HMPREF9543_RS13695, HMPREF9543_RS17635, WP_000226815.1, HMPREF9543_RS04725, HMPREF9543_RS0122460, WP_001300387.1, 749540.3.3730_8.peg, 749540.3.4074_10.peg

Subsystem: Vitamin B2 metabolism